AGORA2 Escherichia coli KTE24, a genome-scale metabolic model of Escherichia coli KTE24: subsystems with one or two reactions

- 1-Hydroxy-2-naphthoate + 2 H+ + NADH + O2 -> 1,2-Naphthalenediol + CO2 + H2O + NAD+ in the cytosol. Salicylate hydroxylase (EC 1.14.13.1), encoded by WP_000170154.1.
- H+ + NADH + O2 + Salicylic acid, o-Hydroxybenzoic acid -> Catechol + CO2 + H2O + NAD+ in the cytosol. salicylate,NADH:oxygen oxidoreductase (1-hydroxylating, decarboxylating) (EC 1.14.13.1), encoded by WP_000170154.1.
Subsystem: Polycyclic aromatic hydrocarbon degradation

- 2-Chloro-cis,cis-muconate + H+ <-> Hydrochloric Acid + trans-4-Carboxymethylenebut-2-en-4-olide in the cytosol. 2-chloro-2,5-dihydro-5-oxofuran-2-acetate lyase (decyclizing), encoded by WP_016234952.1.
- 2-Chloro-2,5-dihydro-5-oxofuran-2-acetate <-> 3-Chloro-cis,cis-muconate + H+ in the cytosol. (2R)-2-chloro-2,5-dihydro-5-oxofuran-2-acetate lyase (ring-opening), encoded by WP_016234952.1.
Subsystem: Chlorocyclohexane and chlorobenzene degradation

- (Hydroxymethylphenyl)succinyl-CoA + NAD+ <-> Benzoylsuccinyl-CoA + H+ + NADH in the cytosol. (3S)-3-Hydroxyacyl-CoA:NAD+ oxidoreductase, encoded by WEG_RS08095 or WEG_RS00025.
- 4-Methylmuconolactone <-> 3-Methylmuconolactone in the cytosol. 4-Carboxymethyl-4-methylbut-2-en-1,4-olide methylmutase, encoded by WP_001295318.1.
Subsystem: Toluene degradation

- 3-hydroxypropanoyl-CoA(4-) <-> H2O + acryloyl-CoA(4-) in the cytosol. 3-Hydroxypropionyl-CoA hydro-lyase, encoded by (WEG_RS00025 or WEG_RS08095) or (WP_001069461.1 or WEG_RS15890).
Subsystem: Carbon fixation pathways in prokaryotes

- 2-Aminobut-2-enoate + H2O <-> 2-Oxobutanoate + Ammonium in the cytosol. 2-Aminobut-2-enoate aminohydrolase (spontaneous), encoded by WEG_RS15565.
Subsystem: Glycine, serine and threonine metabolism

- Biuret + H2O <-> Allophanate + Ammonium in the cytosol. biuret amidohydrolase, encoded by WP_000114986.1 or WEG_RS03160.
- Biuret + H2O + H+ <-> CO2 + Ammonium + Urea in the cytosol. Biuret amidohydrolase, encoded by WP_000114986.1 or WEG_RS03160.
Subsystem: Atrazine degradation

- Benzamide [extracellular space] <-> Benzamide [periplasm]. Benzamide diffusion extracellular to periplasm, no gene assigned.
Subsystem: Transport, extracellular

- (3S)-Citryl-CoA <-> Acetyl-CoA + H+ + Oxaloacetate in the cytosol. (3S)-citryl-CoA oxaloacetate-lyase (acetyl-CoA-forming), encoded by WP_000478679.1 or WEG_RS10430.
Subsystem: C5-branched dibasic acid metabolism

- 2 Ferrocytochrome C + Hydrogen peroxide + 2 H+ -> 2 Ferricytochrome c + 2 H2O in the cytosol. Cytochrome c peroxidase (EC 1.11.1.5), encoded by WP_000784842.1.
- H2O + Diphosphate -> H+ + 2 phosphate in the cytosol. Inorganic Diphosphatase (EC 3.6.1.1), encoded by WP_000055070.1 or WEG_RS24480.
Subsystem: Oxidative phosphorylation

- 25(S)-trihydroxycoprostanoyl-CoA + NAD+ <-> 3a,7a-Dihydroxy-5b-24-oxocholestanoyl-CoA + H+ + NADH in the cytosol. 3alpha,7alpha,24-trihydroxy-5beta-cholestanoyl-CoA oxidoreductase (NAD), encoded by WEG_RS08095 or WEG_RS00025.
- 11-deoxycorticosterone <-> 20-Hydroxy-3-oxopregn-4-en-21-al in the cytosol. 11-Deoxycorticosterone ketol-isomerase, encoded by WEG_RS05965 or WP_016234854.1.
Subsystem: Steroid metabolism

- H2O + Isochorismate -> 2,3-Dihydro-2,3-dihydroxybenzoate + Pyruvate in the cytosol. isochorismatase (EC 3.3.2.1), encoded by WEG_RS12540 or (WEG_RS00130 or WP_000997111.1).
- 2,3-Dihydro-2,3-dihydroxybenzoate + NAD+ <-> 2,3-Dihydroxybenzoate + H+ + NADH in the cytosol. 2,3-dihydro-2,3-dihydroxybenzoate dehydrogenase (EC 1.3.1.28), encoded by WEG_RS12545.
Subsystem: Biosynthesis of siderophore group nonribosomal peptides

- 2,3-Dimethylmalate <-> Propionate + Pyruvate in the cytosol. 2,3-Dimethylmalate pyruvate-lyase, encoded by WP_000639989.1.
Subsystem: Nicotine degradation

- 2-Oxoglutarate + Gibberellin A9 + O2 <-> CO2 + Gibberellin A4 + Succinate in the cytosol. (Gibberellin-9),2-oxoglutarate:oxygen oxidoreductase (3beta-hydroxylating), encoded by WP_001571010.1.
- 2-Oxoglutarate + Gibberellin 20 + O2 -> CO2 + Gibberellin 1 + Succinate in the cytosol. (Gibberellin-20),2-oxoglutarate:oxygen oxidoreductase (3beta-hydroxylating), encoded by WP_001571010.1.
Subsystem: Diterpenoid biosynthesis

- L-Glutamyl-tRNA(Glu) + H+ + NADPH -> L-Glutamate 1-semialdehyde + NADP+ + tRNA (Glu) in the cytosol. glutamyl-tRNA reductase (EC 1.2.1.70), encoded by WEG_RS19605 or WP_016234236.1.
- ATP + L-glutamate + tRNA (Glu) -> AMP + L-Glutamyl-tRNA(Glu) + Diphosphate in the cytosol. Glutamyl-tRNA synthetase (EC 6.1.1.17), encoded by WEG_RS07880.
Subsystem: tRNA Charging

- 5(S)-HPETE(1-) + 2 Reduced glutathione -> 5(S)-HETE + Oxidized glutathione + H2O in the cytosol. Glutathione Peroxidase (EC 1.11.1.9), encoded by WEG_RS16580 or WP_001154167.1.
Subsystem: Arachidonic acid metabolism

- 3a,7a-Dihydroxy-5b-24-oxocholestanoyl-CoA + CoA -> chenodeoxycholoyl coenzyme a + Propanoyl-CoA in the cytosol. Propanoyl Coenzyme A C-Acyltransferase cytosolic, encoded by WEG_RS11470 or WP_024194928.1.
- NAD+ + 5beta-cholestane-3alpha,7alpha,26-triol <-> H+ + NADH + 3alpha,7alpha-dihydroxy-5beta-cholestan-26-al in the cytosol. Alcohol Dehydrogenase Bile Acid Biosynthesis, encoded by WP_000061766.1 or WEG_RS22425 or WP_001058802.1 or WEG_RS24275 or WEG_RS01565 or WEG_RS19465 or WEG_RS11395.
Subsystem: Bile acid synthesis

- Protein serine <-> [Protein]-D-serine in the cytosol. [Protein]-L-serine epimerase, encoded by WEG_RS21765 or WP_000201825.1.
- ATP + Protein histidine -> ADP + H+ + Protein N-pros-phosphohistidine in the cytosol. ATP:protein-L-histidine N(pi)-phosphotransferase, encoded by WEG_RS04005 or WP_000095707.1 or WEG_RS08335.
Subsystem: Histone phosphorylation

- cis-2-Methyl-5-isopropylhexa-2,5-dienal + H2O + NAD+ <-> cis-2-Methyl-5-isopropylhexa-2,5-dienoic acid + 2 H+ + NADH in the cytosol. cis-2-Methyl-5-isopropylhexa-2,5-dienal dehydrogenase, encoded by WP_000799956.1 or WEG_RS02510 or WP_016234758.1.
- H2O + NAD+ + trans-2-Methyl-5-isopropylhexa-2,5-dienal <-> 2 H+ + NADH + trans-2-Methyl-5-isopropylhexa-2,5-dienoic acid in the cytosol. trans-2-Methyl-5-isopropylhexa-2,5-dienal dehydrogenase, encoded by WP_000799956.1 or WEG_RS02510 or WP_016234758.1.
Subsystem: Limonene and pinene degradation

- Ornithine <-> D-ornithinium(1+) in the cytosol. Ornithine racemase, encoded by WEG_RS00025 or WEG_RS08095.
Subsystem: D-Arginine and D-ornithine metabolism

- (Z)-Phenylacetaldehyde oxime <-> Benzyl cyanide + H2O in the cytosol. (Z)-phenylacetaldehyde-oxime hydro-lyase, encoded by WEG_RS21240 or WEG_RS19730 or WP_000197872.1.
Subsystem: Cyanoamino acid metabolism

- H2O + pantetheine -> cysteaminium + (R)-Pantothenate in the cytosol. (R)-Pantetheine Amidohydrolase (EC 3.5.1.92), encoded by WEG_RS16405 or WP_000368502.1.
- N-[(R)-pantothenoyl]-L-cysteinate + ATP <-> N-((R)-4-Phosphopantothenoyl)-L-cysteine + ADP + H+ in the cytosol. ATP:Pantothenate 4-Phosphotransferase (EC 2.7.1.33), encoded by WEG_RS21750.
Subsystem: CoA catabolism

- ATP + Lipoate <-> lipoyl-AMP(1-) + Diphosphate in the cytosol. RE1944 (EC 2.3.1.65), encoded by WEG_RS23645 or WEG_RS23640.
Subsystem: Lipoate metabolism

- 1,2-Dehydroreticulinium + NADPH <-> NADP+ + (R)-Reticuline in the cytosol. (R)-reticuline:NADP+ oxidoreductase, encoded by WEG_RS02030.
- S-Adenosyl-L-methionine + Phospholipid olefinic fatty acid <-> S-Adenosyl-L-homocysteine + H+ + Phospholipid methylene fatty acid in the cytosol. S-Adenosyl-L-methionine:unsaturated-phospholipid methyltransferase, encoded by WEG_RS00080.
Subsystem: Isoquinoline alkaloid biosynthesis

- H2O + Sedoheptulose 1,7-bisphosphate -> phosphate + Sedoheptulose 7-phosphate in the cytosol. Sedoheptulose 1,7-bisphosphate 1-phosphohydrolase, encoded by WEG_RS14785.
Subsystem: Carbon fixation in photosynthetic organisms